A KEGG organism pathway
Organism: Chelonus insularis (Eukaryotes > Animals > Insects > Hymenoptera)
The steps and any description are KEGG's general ones. This genome's genes are matched to them by orthology.

## Reaction sequence 1 (genes listed for only part of it)
(1) 4-Hydroxybenzoate + all-trans-Polyprenyl diphosphate => 4-Hydroxy-3-polyprenylbenzoate. all-trans-Polyprenyl diphosphate + 4-Hydroxybenzoate <=> 4-Hydroxy-3-polyprenylbenzoate + Diphosphate (R05000, EC 2.5.1.39). Catalysed by 4-hydroxybenzoate polyprenyltransferase: Coq2 (118074891).
(2) 4-Hydroxy-3-polyprenylbenzoate => 3,4-Dihydroxy-5-polyprenylbenzoate. 4-Hydroxy-3-polyprenylbenzoate + 2 Reduced [2Fe-2S] ferredoxin + Oxygen + 2 H+ <=> 3,4-Dihydroxy-5-polyprenylbenzoate + 2 Oxidized [2Fe-2S] ferredoxin + H2O (R08770, EC 1.14.15.45). Catalysed by 4-hydroxy-3-polyprenylbenzoate 5-hydroxylase / 2-methoxy-6-polyprenylphenol 4-hydroxylase: Coq6 (118065618).
(3) 3,4-Dihydroxy-5-polyprenylbenzoate => 3-Methoxy-4-hydroxy-5-polyprenylbenzoate. 3,4-Dihydroxy-5-polyprenylbenzoate + S-Adenosyl-L-methionine <=> 3-Methoxy-4-hydroxy-5-polyprenylbenzoate + S-Adenosyl-L-homocysteine (R08771, EC 2.1.1.114). Catalysed by polyprenyldihydroxybenzoate methyltransferase / 3-demethylubiquinol 3-O-methyltransferase: Coq3 (118072803).
(4) 3-Methoxy-4-hydroxy-5-polyprenylbenzoate => 2-Polyprenyl-6-methoxyphenol. 3-Methoxy-4-hydroxy-5-polyprenylbenzoate <=> 2-Polyprenyl-6-methoxyphenol + CO2 (R08772, EC 4.1.1.130). Catalysed by 4-hydroxy-3-methoxy-5-polyprenylbenzoate decarboxylase: Coq4 (118068729).
(5) 2-Polyprenyl-6-methoxyphenol => 2-Methoxy-6-all-trans-polyprenyl-1,4-benzoquinol. 2-Polyprenyl-6-methoxyphenol + 2 Reduced [2Fe-2S] ferredoxin + Oxygen + 2 H+ <=> 2-Methoxy-6-all-trans-polyprenyl-1,4-benzoquinol + 2 Oxidized [2Fe-2S] ferredoxin + H2O (R13426, EC 1.14.15.46). Catalysed by 4-hydroxy-3-polyprenylbenzoate 5-hydroxylase / 2-methoxy-6-polyprenylphenol 4-hydroxylase: Coq6.
(6) 2-Methoxy-6-all-trans-polyprenyl-1,4-benzoquinol => 5-Methoxy-2-methyl-3-(all-trans-polyprenyl)benzene-1,4-diol. S-Adenosyl-L-methionine + 2-Methoxy-6-all-trans-polyprenyl-1,4-benzoquinol <=> S-Adenosyl-L-homocysteine + 5-Methoxy-2-methyl-3-(all-trans-polyprenyl)benzene-1,4-diol (R09737, EC 2.1.1.201). Catalysed by 2-methoxy-6-polyprenyl-1,4-benzoquinol methylase: Coq5 (118074820).
(7) 5-Methoxy-2-methyl-3-(all-trans-polyprenyl)benzene-1,4-diol => 2-Polyprenyl-3-methyl-6-methoxy-1,4-benzoquinone. Reaction R13456. No gene is listed for this step.
(8) 2-Polyprenyl-3-methyl-6-methoxy-1,4-benzoquinone => 2-Polyprenyl-3-methyl-5-hydroxy-6-methoxy-1,4-benzoquinone. 2-Polyprenyl-3-methyl-6-methoxy-1,4-benzoquinone + NADH + Oxygen <=> 2-Polyprenyl-3-methyl-5-hydroxy-6-methoxy-1,4-benzoquinone + NAD+ + H2O (R13408, EC 1.14.13.253). Catalysed by 3-demethoxyubiquinone 3-hydroxylase (NADH): Coq7 (118066480).
(9) 2-Polyprenyl-3-methyl-5-hydroxy-6-methoxy-1,4-benzoquinone => Ubiquinone. 2-Polyprenyl-3-methyl-5-hydroxy-6-methoxy-1,4-benzoquinone + S-Adenosyl-L-methionine <=> Ubiquinone + S-Adenosyl-L-homocysteine (R08781, EC 2.1.1.64). Catalysed by polyprenyldihydroxybenzoate methyltransferase / 3-demethylubiquinol 3-O-methyltransferase: Coq3.

## Reaction sequence 2
(1) IMP => N6-(1,2-Dicarboxyethyl)-AMP. GTP + IMP + L-Aspartate <=> GDP + Orthophosphate + N6-(1,2-Dicarboxyethyl)-AMP (R01135, EC 6.3.4.4). Catalysed by adenylosuccinate synthase: AdSS (118067973).
(2) N6-(1,2-Dicarboxyethyl)-AMP => AMP. N6-(1,2-Dicarboxyethyl)-AMP <=> Fumarate + AMP (R01083, EC 4.3.2.2). Catalysed by adenylosuccinate lyase: AdSL (118064188).
(3) AMP => ADP. ATP + AMP <=> 2 ADP (R00127, EC 2.7.4.3). Catalysed by adenylate kinase: Ak2 (118067371), Ak1 (118073544); adenylate kinase: Ak6 (118070286). Alternatively: Nucleoside triphosphate + AMP <=> NDP + ADP (R00333, EC 2.7.4.10). Catalysed by nucleoside-triphosphate--adenylate kinase: Ak3 (118074533).
(4) ADP => ATP. ATP + NDP <=> ADP + Nucleoside triphosphate (R00331, EC 2.7.4.6). Catalysed by nucleoside-diphosphate kinase: 118064062, awd (118071864), nmdyn-D7 (118072242).

## Reaction sequence 3
(1) UMP <=> UDP. ATP + UMP <=> ADP + UDP (R00158, EC 2.7.4.14). Catalysed by UMP-CMP kinase: Dak1 (118074892).
(2) UDP <=> UTP. ATP + UDP <=> ADP + UTP (R00156, EC 2.7.4.6). Catalysed by nucleoside-diphosphate kinase: 118064062, awd, nmdyn-D7.
(3) UTP => CTP. ATP + UTP + Ammonia <=> ADP + Orthophosphate + CTP (R00571, EC 6.3.4.2). Catalysed by CTP synthase: Ctps (118072509). Alternatively: ATP + UTP + L-Glutamine + H2O <=> ADP + Orthophosphate + CTP + L-Glutamate (R00573, EC 6.3.4.2). Catalysed by CTP synthase: Ctps.
(4) CTP <=> CDP. ATP + CDP <=> ADP + CTP (R00570, EC 2.7.4.6). Catalysed by nucleoside-diphosphate kinase: 118064062, awd, nmdyn-D7.

## Reaction sequence 4
(1) Tetrahydrofolate => 5,10-Methylenetetrahydrofolate. 5,10-Methylenetetrahydrofolate + Glycine + H2O <=> Tetrahydrofolate + L-Serine (R00945, EC 2.1.2.1). Catalysed by glycine hydroxymethyltransferase: Shmt (118071420).
(2) 5,10-Methylenetetrahydrofolate <=> 5,10-Methenyltetrahydrofolate. 5,10-Methylenetetrahydrofolate + NADP+ <=> 5,10-Methenyltetrahydrofolate + NADPH (R01220, EC 1.5.1.5). Catalysed by methylenetetrahydrofolate dehydrogenase (NADP+) / methenyltetrahydrofolate cyclohydrolase / formyltetrahydrofolate synthetase: pug (118068204). Alternatively: 5,10-Methylenetetrahydrofolate + NAD+ <=> 5,10-Methenyltetrahydrofolate + NADH (R01218, EC 1.5.1.15). Catalysed by methylenetetrahydrofolate dehydrogenase(NAD+) / 5,10-methenyltetrahydrofolate cyclohydrolase: Nmdmc (118074530).
(3) 5,10-Methenyltetrahydrofolate <=> 10-Formyltetrahydrofolate. 5,10-Methenyltetrahydrofolate + H2O <=> 10-Formyltetrahydrofolate + H+ (R01655, EC 3.5.4.9). Catalysed by methylenetetrahydrofolate dehydrogenase (NADP+) / methenyltetrahydrofolate cyclohydrolase / formyltetrahydrofolate synthetase: pug; methylenetetrahydrofolate dehydrogenase(NAD+) / 5,10-methenyltetrahydrofolate cyclohydrolase: Nmdmc.
(4) 10-Formyltetrahydrofolate => Tetrahydrofolate. Tetrahydrofolate + Formate + ATP <=> ADP + Orthophosphate + 10-Formyltetrahydrofolate (R00943, EC 6.3.4.3). Catalysed by methylenetetrahydrofolate dehydrogenase (NADP+) / methenyltetrahydrofolate cyclohydrolase / formyltetrahydrofolate synthetase: pug.

## Reaction sequence 5
(1) Pantothenate => D-4'-Phosphopantothenate. ATP + Pantothenate <=> ADP + D-4'-Phosphopantothenate (R03018, EC 2.7.1.33). Catalysed by type II pantothenate kinase: fbl (118066901).
(2) D-4'-Phosphopantothenate => (R)-4'-Phosphopantothenoyl-L-cysteine. ATP + D-4'-Phosphopantothenate + L-Cysteine <=> AMP + Diphosphate + (R)-4'-Phosphopantothenoyl-L-cysteine (R04230, EC 6.3.2.51). Catalysed by phosphopantothenate---cysteine ligase (ATP): Ppcs (118068073).
(3) (R)-4'-Phosphopantothenoyl-L-cysteine => Pantetheine 4'-phosphate. (R)-4'-Phosphopantothenoyl-L-cysteine <=> Pantetheine 4'-phosphate + CO2 (R03269, EC 4.1.1.36). Catalysed by phosphopantothenoylcysteine decarboxylase: Ppcdc (118068326).
(4) Pantetheine 4'-phosphate => Dephospho-CoA. ATP + Pantetheine 4'-phosphate <=> Diphosphate + Dephospho-CoA (R03035, EC 2.7.7.3). Catalysed by phosphopantetheine adenylyltransferase / dephospho-CoA kinase: Ppat-Dpck (118071971).
(5) Dephospho-CoA => CoA. ATP + Dephospho-CoA <=> ADP + CoA (R00130, EC 2.7.1.24). Catalysed by phosphopantetheine adenylyltransferase / dephospho-CoA kinase: Ppat-Dpck.

## Reaction sequence 6
(1) Octanoyl-[acp] => [Glycine cleavage system H]-N6-octanoyl-L-lysine. Octanoyl-[acp] + Glycine cleavage system H <=> [Glycine cleavage system H]-N6-octanoyl-L-lysine + Acyl-carrier protein (R12428, EC 2.3.1.181). Catalysed by lipoyl(octanoyl) transferase 2: Lipt2 (118068838).
(2) [Glycine cleavage system H]-N6-octanoyl-L-lysine => Dihydrolipoylprotein. [Glycine cleavage system H]-N6-octanoyl-L-lysine + [Fe-S] cluster scaffold protein carrying a [4Fe-4S]2+ cluster + 2 S-Adenosyl-L-methionine + 2 Reduced [2Fe-2S] ferredoxin + 8 H+ <=> Dihydrolipoylprotein + [Fe-S] cluster scaffold protein + 2 Hydrogen sulfide + 4 Fe2+ + 2 L-Methionine + 2 5'-Deoxyadenosine + 2 Oxidized [2Fe-2S] ferredoxin (R12424, EC 2.8.1.8). Catalysed by lipoyl synthase: Las (118068797).
(3) Dihydrolipoylprotein => Enzyme N6-(dihydrolipoyl)lysine. Dihydrolipoylprotein + Lipoyl-carrier protein E2 <=> Glycine cleavage system H + Enzyme N6-(dihydrolipoyl)lysine (R12432, EC 2.3.1.204). Catalysed by lipoyltransferase 1: Lipt1 (118073534).

## Reaction sequence 7
(1) L-Glutamine => Carbamoyl phosphate. 2 ATP + L-Glutamine + HCO3- + H2O <=> 2 ADP + Orthophosphate + L-Glutamate + Carbamoyl phosphate (R00575, EC 6.3.5.5). Catalysed by carbamoyl-phosphate synthase / aspartate carbamoyltransferase / dihydroorotase: rudimentary (118064350).
(2) Carbamoyl phosphate => N-Carbamoyl-L-aspartate. Carbamoyl phosphate + L-Aspartate <=> Orthophosphate + N-Carbamoyl-L-aspartate (R01397, EC 2.1.3.2). Catalysed by carbamoyl-phosphate synthase / aspartate carbamoyltransferase / dihydroorotase: rudimentary.
(3) N-Carbamoyl-L-aspartate => (S)-Dihydroorotate. (S)-Dihydroorotate + H2O <=> N-Carbamoyl-L-aspartate (R01993, EC 3.5.2.3). Catalysed by carbamoyl-phosphate synthase / aspartate carbamoyltransferase / dihydroorotase: rudimentary.
(4) (S)-Dihydroorotate => Orotate. (S)-Dihydroorotate + Quinone <=> Orotate + Hydroquinone (R01868, EC 1.3.5.2). Catalysed by dihydroorotate dehydrogenase: Dhod (118065051).
(5) Orotate + 5-Phospho-alpha-D-ribose 1-diphosphate => Orotidine 5'-phosphate. Orotidine 5'-phosphate + Diphosphate <=> Orotate + 5-Phospho-alpha-D-ribose 1-diphosphate (R01870, EC 2.4.2.10). Catalysed by uridine monophosphate synthetase: r-l (118072960).
(6) Orotidine 5'-phosphate => UMP. Orotidine 5'-phosphate <=> UMP + CO2 (R00965, EC 4.1.1.23). Catalysed by uridine monophosphate synthetase: r-l.

## Reaction sequence 8 (genes listed for only part of it)
(1) L-Glutamate => L-Glutamyl-tRNA(Glu). tRNA(Glu) + L-Glutamate + ATP <=> L-Glutamyl-tRNA(Glu) + Diphosphate + AMP (R05578, EC 6.1.1.17). Catalysed by glutamyl-tRNA synthetase: GluRS-m (118071732); bifunctional glutamyl/prolyl-tRNA synthetase: GluProRS (118065650).
(2) L-Glutamyl-tRNA(Glu) => (S)-4-Amino-5-oxopentanoate. Reaction R04109. No gene is listed for this step.
(3) (S)-4-Amino-5-oxopentanoate => 5-Aminolevulinate. Reaction R02272. No gene is listed for this step.
(4) 5-Aminolevulinate => Porphobilinogen. Reaction R00036. No gene is listed for this step.
(5) Porphobilinogen => Hydroxymethylbilane. 4 Porphobilinogen + H2O <=> Hydroxymethylbilane + 4 Ammonia (R00084, EC 2.5.1.61). Catalysed by hydroxymethylbilane synthase: l(3)02640 (118071805).
(6) Hydroxymethylbilane => Uroporphyrinogen III. Reaction R03165. No gene is listed for this step.
(7) Uroporphyrinogen III => Coproporphyrinogen III. Uroporphyrinogen III <=> Coproporphyrinogen III + 4 CO2 (R03197, EC 4.1.1.37). Catalysed by uroporphyrinogen decarboxylase: Urod (118068623).
(8) Coproporphyrinogen III => Protoporphyrinogen IX. Coproporphyrinogen III + Oxygen <=> Protoporphyrinogen IX + 2 CO2 + 2 H2O (R03220, EC 1.3.3.3). Catalysed by coproporphyrinogen III oxidase: Coprox (118066968).
(9) Protoporphyrinogen IX => Protoporphyrin. Protoporphyrinogen IX + 3 Oxygen <=> Protoporphyrin + 3 Hydrogen peroxide (R03222, EC 1.3.3.4). Catalysed by protoporphyrinogen/coproporphyrinogen III oxidase: Ppox (118067772).
(10) Protoporphyrin => Heme. Protoporphyrin + Fe2+ <=> Heme + 2 H+ (R00310, EC 4.98.1.1). Catalysed by protoporphyrin/coproporphyrin ferrochelatase: FeCH (118070090).

## Reaction sequence 9 (genes listed for only part of it)
(1) D-Glucose 1-phosphate => UDP-glucose. UTP + D-Glucose 1-phosphate <=> Diphosphate + UDP-glucose (R00289, EC 2.7.7.9). Catalysed by UTP--glucose-1-phosphate uridylyltransferase: UGP (118074031).
(2) UDP-glucose => UDP-glucuronate. UDP-glucose + H2O + 2 NAD+ <=> UDP-glucuronate + 2 NADH + 2 H+ (R00286, EC 1.1.1.22). Catalysed by UDPglucose 6-dehydrogenase: sgl (118065422).
(3) UDP-glucuronate => beta-D-Glucuronoside. Reaction R01383. No gene is listed for this step.
(4) beta-D-Glucuronoside => D-Glucuronate. H2O + beta-D-Glucuronoside <=> D-Glucuronate + Alcohol (R01478, EC 3.2.1.31). Catalysed by beta-glucuronidase: 118068420, 118068421.
(5) D-Glucuronate => L-Gulonate. L-Gulonate + NADP+ <=> D-Glucuronate + NADPH + H+ (R01481, EC 1.1.1.2). Catalysed by alcohol dehydrogenase (NADP+): 118067974, 118068907.
(6) L-Gulonate => L-Gulono-1,4-lactone. Reaction R02933. No gene is listed for this step.
(7) L-Gulono-1,4-lactone => Ascorbate. Reaction R03184 then R00647 or R10053. No gene is listed for this step.

## Reaction sequence 10
(1) Octanoyl-[acp] => [Lipoyl-carrier protein E2]-N6-octanoyl-L-lysine. Octanoyl-[acp] + Lipoyl-carrier protein E2 <=> [Lipoyl-carrier protein E2]-N6-octanoyl-L-lysine + Acyl-carrier protein (R12427, EC 2.3.1.181). Catalysed by lipoyltransferase 1: Lipt1.
(2) [Lipoyl-carrier protein E2]-N6-octanoyl-L-lysine => Enzyme N6-(dihydrolipoyl)lysine. [Lipoyl-carrier protein E2]-N6-octanoyl-L-lysine + [Fe-S] cluster scaffold protein carrying a [4Fe-4S]2+ cluster + 2 S-Adenosyl-L-methionine + 2 Reduced [2Fe-2S] ferredoxin + 8 H+ <=> Enzyme N6-(dihydrolipoyl)lysine + [Fe-S] cluster scaffold protein + 2 Hydrogen sulfide + 4 Fe2+ + 2 L-Methionine + 2 5'-Deoxyadenosine + 2 Oxidized [2Fe-2S] ferredoxin (R12423, EC 2.8.1.8). Catalysed by lipoyl synthase: Las.
(3) From the substrate of step 1: Octanoyl-[acp] => [Glycine cleavage system H]-N6-octanoyl-L-lysine. Reaction R12428 (Lipt2), as in step 1 of reaction sequence 6.
(4) [Glycine cleavage system H]-N6-octanoyl-L-lysine => Dihydrolipoylprotein. Reaction R12424 (Las), as in step 2 of reaction sequence 6.

## Reaction sequence 11 (genes listed for only part of it)
(1) GTP => (8S)-3',8-Cyclo-7,8-dihydroguanosine 5'-triphosphate. GTP + S-Adenosyl-L-methionine + Reduced acceptor <=> (8S)-3',8-Cyclo-7,8-dihydroguanosine 5'-triphosphate + 5'-Deoxyadenosine + L-Methionine + Acceptor (R09394, EC 4.1.99.22). Catalysed by GTP 3',8-cyclase / cyclic pyranopterin monophosphate synthase: Mocs1 (118065160).
(2) (8S)-3',8-Cyclo-7,8-dihydroguanosine 5'-triphosphate => Precursor Z. (8S)-3',8-Cyclo-7,8-dihydroguanosine 5'-triphosphate + H2O <=> Precursor Z + Diphosphate (R11372, EC 4.6.1.17). Catalysed by GTP 3',8-cyclase / cyclic pyranopterin monophosphate synthase: Mocs1.
(3) Precursor Z => Molybdopterin. Precursor Z + 2 Thiocarboxy-[sulfur-carrier protein] <=> Molybdopterin + 2 Sulfur-carrier protein (R09395, EC 2.8.1.12). Catalysed by molybdopterin synthase catalytic subunit: Mocs2B (118068021).
(4) Molybdopterin => Adenylated molybdopterin. Reaction R09726. No gene is listed for this step.
(5) Adenylated molybdopterin => Molybdoenzyme molybdenum cofactor. Reaction R09735. No gene is listed for this step.

## Reaction sequence 12
(1) L-Glutamate => gamma-L-Glutamyl-L-cysteine. ATP + L-Glutamate + L-Cysteine <=> ADP + Orthophosphate + gamma-L-Glutamyl-L-cysteine (R00894, EC 6.3.2.2). Catalysed by glutamate---cysteine ligase catalytic subunit: Gclc (118067183).
(2) gamma-L-Glutamyl-L-cysteine => Glutathione. ATP + gamma-L-Glutamyl-L-cysteine + Glycine <=> ADP + Orthophosphate + Glutathione (R00497, EC 6.3.2.3). Catalysed by glutathione synthase: 118067271, 118069067.

## Further reactions
- Malonyl-[acp] methyl ester => 3-Ketoglutaryl-[acp] methyl ester. Malonyl-[acp] methyl ester + Malonyl-[acyl-carrier protein] <=> 3-Ketoglutaryl-[acp] methyl ester + CO2 + Acyl-carrier protein (R10115, EC 2.3.1.179). Catalysed by 3-oxoacyl-[acyl-carrier-protein] synthase II: 118071297.
- Glutaryl-[acp] methyl ester => 3-Ketopimeloyl-[acp] methyl ester. Glutaryl-[acp] methyl ester + Malonyl-[acyl-carrier protein] <=> 3-Ketopimeloyl-[acp] methyl ester + CO2 + Acyl-carrier protein (R10119, EC 2.3.1.179). Catalysed by 3-oxoacyl-[acyl-carrier-protein] synthase II: 118071297.
- Riboflavin => FMN. ATP + Riboflavin <=> ADP + FMN (R00549, EC 2.7.1.26). Catalysed by riboflavin kinase: Rfk (118069630).
- FMN => FAD. ATP + FMN <=> Diphosphate + FAD (R00161, EC 2.7.7.2). Catalysed by FAD synthetase: 118064974, 118067989.
- 5-Methoxy-2-methyl-3-(all-trans-polyprenyl)benzene-1,4-diol => 3-Demethylubiquinol. 5-Methoxy-2-methyl-3-(all-trans-polyprenyl)benzene-1,4-diol + Reduced acceptor + Oxygen <=> 3-Demethylubiquinol + Acceptor + H2O (R12067, EC 1.14.99.60). Catalysed by 3-demethoxyubiquinol 3-hydroxylase: Coq7.
- Coproporphyrinogen III => Coproporphyrin III. Coproporphyrinogen III + 3 Oxygen <=> Coproporphyrin III + 3 Hydrogen peroxide (R04178, EC 1.3.3.15). Catalysed by protoporphyrinogen/coproporphyrinogen III oxidase: Ppox.
- Coproporphyrin III => Fe-coproporphyrin III. Fe-coproporphyrin III + 2 H+ <=> Coproporphyrin III + Fe2+ (R11329, EC 4.99.1.9). Catalysed by protoporphyrin/coproporphyrin ferrochelatase: FeCH.
- L-Tryptophan => L-Formylkynurenine. L-Tryptophan + Oxygen <=> L-Formylkynurenine (R00678, EC 1.13.11.11). Catalysed by tryptophan 2,3-dioxygenase: vermilion (118066286).
- L-Formylkynurenine => L-Kynurenine. L-Formylkynurenine + H2O <=> Formate + L-Kynurenine (R01959, EC 3.5.1.9). Catalysed by arylformamidase: KFase (118064061).
- L-Kynurenine => 3-Hydroxy-L-kynurenine. L-Kynurenine + Oxygen + NADPH + H+ <=> 3-Hydroxy-L-kynurenine + NADP+ + H2O (R01960, EC 1.14.13.9). Catalysed by kynurenine 3-monooxygenase: cn (118064454).
- Deamino-NAD+ => NAD+. ATP + Deamino-NAD+ + L-Glutamine + H2O <=> AMP + Diphosphate + NAD+ + L-Glutamate (R00257, EC 6.3.5.1). Catalysed by NAD+ synthase (glutamine-hydrolysing): Nadsyn (118063702).
- D-Fructose 6-phosphate => D-Mannose 6-phosphate. D-Mannose 6-phosphate <=> D-Fructose 6-phosphate (R00772, EC 5.3.1.8). Catalysed by mannose-6-phosphate isomerase: Mpi (118064537).
- D-Mannose 6-phosphate <=> D-Mannose 1-phosphate (R01818, EC 5.4.2.8). Catalysed by phosphomannomutase: Pmm2 (118064742).
- D-Mannose 1-phosphate => GDP-mannose. GTP + D-Mannose 1-phosphate <=> Diphosphate + GDP-mannose (R00885, EC 2.7.7.13). Catalysed by mannose-1-phosphate guanylyltransferase: Gmppb (118069967), Gmppa (118071466).
- Glycine => 5-Aminolevulinate. Succinyl-CoA + Glycine <=> 5-Aminolevulinate + CoA + CO2 (R00830, EC 2.3.1.37). Catalysed by 5-aminolevulinate synthase: Alas (118072770).
- Dihydropteroate => Dihydrofolate. ATP + Dihydropteroate + L-Glutamate <=> ADP + Orthophosphate + Dihydrofolate (R02237, EC 6.3.2.17). Catalysed by folylpolyglutamate synthase: Fpgs1 (118072354).
- Dihydrofolate <=> Tetrahydrofolate. Tetrahydrofolate + NAD+ <=> Dihydrofolate + NADH + H+ (R00936, EC 1.5.1.3). Catalysed by dihydrofolate reductase: Dhfr (118067574).
- Dihydrofolate <=> Tetrahydrofolate. Tetrahydrofolate + NADP+ <=> Dihydrofolate + NADPH + H+ (R00939, EC 1.5.1.3). Catalysed by dihydrofolate reductase: Dhfr.
- 2-Oxo-3-hydroxy-4-phosphobutanoate <=> O-Phospho-4-hydroxy-L-threonine. O-Phospho-4-hydroxy-L-threonine + 2-Oxoglutarate <=> 2-Oxo-3-hydroxy-4-phosphobutanoate + L-Glutamate (R05085, EC 2.6.1.52). Catalysed by phosphoserine aminotransferase: 118070591.
- Pyridoxine phosphate => Pyridoxal phosphate. Pyridoxine phosphate + Oxygen <=> Hydrogen peroxide + Pyridoxal phosphate (R00278, EC 1.4.3.5). Catalysed by pyridoxamine 5'-phosphate oxidase: 118074136.
- Thiamin monophosphate => Thiamine. Thiamin monophosphate + H2O <=> Thiamine + Orthophosphate (R02135, EC 3.1.3.1). Catalysed by alkaline phosphatase: 118063814, 118065245, 118074492.
- L-Valine <=> 3-Methyl-2-oxobutanoic acid. L-Valine + 2-Oxoglutarate <=> 3-Methyl-2-oxobutanoic acid + L-Glutamate (R01214, EC 2.6.1.42). Catalysed by branched-chain amino acid aminotransferase: Bcat (118074669).
- 3-Aminopropanal => beta-Alanine. 3-Aminopropanal + NAD+ + H2O <=> beta-Alanine + NADH + H+ (R00904, EC 1.2.1.3). Catalysed by aldehyde dehydrogenase (NAD+): Aldh (118069700), 118070821, 118070822.
- 7,8-Dihydroneopterin 3'-triphosphate => 7,8-Dihydroneopterin. 7,8-Dihydroneopterin 3'-triphosphate + 3 H2O <=> 7,8-Dihydroneopterin + 3 Orthophosphate (R04620, EC 3.1.3.1). Catalysed by alkaline phosphatase: 118063814, 118065245, 118074492.
- Heme => Heme O. Heme + H2O + trans,trans-Farnesyl diphosphate <=> Heme O + Diphosphate (R07411, EC 2.5.1.141). Catalysed by heme o synthase: Cox10 (118074321).
- Heme O => Heme A. Heme O + H2O + 2 Acceptor <=> Heme A + 2 Reduced acceptor (R07412, EC 1.17.99.9). Catalysed by heme a synthase: 118072570.
- 7,8-Dihydroneopterin 3'-triphosphate => 6-Pyruvoyltetrahydropterin. 7,8-Dihydroneopterin 3'-triphosphate <=> 6-Pyruvoyltetrahydropterin + Triphosphate (R04286, EC 4.2.3.12). Catalysed by 6-pyruvoyltetrahydropterin/6-carboxytetrahydropterin synthase: purple (118065080).
- NAD+ => NADP+. ATP + NAD+ <=> ADP + NADP+ (R00104, EC 2.7.1.23). Catalysed by NAD+ kinase: 118074414.
- Dihydrofolate <=> Folate. Dihydrofolate + NAD+ <=> Folate + NADH + H+ (R02235, EC 1.5.1.3). Catalysed by dihydrofolate reductase: Dhfr.
- Folate => Tetrahydrofolate. Tetrahydrofolate + 2 NAD+ <=> Folate + 2 NADH + 2 H+ (R00937, EC 1.5.1.3). Catalysed by dihydrofolate reductase: Dhfr.
- Tetrahydrofolate <=> THF-L-glutamate. ATP + Tetrahydrofolate + L-Glutamate <=> ADP + Orthophosphate + THF-L-glutamate (R00942, EC 6.3.2.17). Catalysed by folylpolyglutamate synthase: Fpgs1.
- Folate => Tetrahydrofolate. Tetrahydrofolate + 2 NADP+ <=> Folate + 2 NADPH + 2 H+ (R00940, EC 1.5.1.3). Catalysed by dihydrofolate reductase: Dhfr.
- Dihydrofolate <=> Folate. Dihydrofolate + NADP+ <=> Folate + NADPH + H+ (R02236, EC 1.5.1.3). Catalysed by dihydrofolate reductase: Dhfr.
- Enzyme N6-(dihydrolipoyl)lysine <=> Enzyme N6-(lipoyl)lysine. Enzyme N6-(dihydrolipoyl)lysine + NAD+ <=> Enzyme N6-(lipoyl)lysine + NADH + H+ (R07618, EC 1.8.1.4). Catalysed by dihydrolipoyl dehydrogenase: 118071313.
- Pyridoxal <=> Pyridoxal phosphate. Pyridoxal phosphate + H2O <=> Pyridoxal + Orthophosphate (R00173, EC 3.1.3.74). Catalysed by pyridoxal phosphate phosphatase PHOSPHO2: 118069933.
- Pyridoxal <=> Pyridoxal phosphate. ATP + Pyridoxal <=> ADP + Pyridoxal phosphate (R00174, EC 2.7.1.35). Catalysed by pyridoxine kinase: Pdxk (118073866).
- L-Methionine => S-Adenosyl-L-methionine. Orthophosphate + Diphosphate + S-Adenosyl-L-methionine <=> ATP + L-Methionine + H2O (R00177, EC 2.5.1.6). Catalysed by S-adenosylmethionine synthetase: 118070133, Sam-S (118071397).
- Nicotinate => Nicotinate D-ribonucleotide. Nicotinate D-ribonucleotide + Diphosphate + ADP + Orthophosphate <=> Nicotinate + 5-Phospho-alpha-D-ribose 1-diphosphate + ATP + H2O + H+ (R01724, EC 6.3.4.21). Catalysed by nicotinate phosphoribosyltransferase: Naprt (118065902).
- Pyridoxine <=> Pyridoxine phosphate. ATP + Pyridoxine <=> ADP + Pyridoxine phosphate (R01909, EC 2.7.1.35). Catalysed by pyridoxine kinase: Pdxk.
- Pyridoxine <=> Pyridoxine phosphate. Pyridoxine + Orthophosphate <=> Pyridoxine phosphate + H2O (R01911, EC 3.1.3.74). Catalysed by pyridoxal phosphate phosphatase PHOSPHO2: 118069933.
- Retinol <=> Retinal. Retinol + NAD+ <=> Retinal + NADH + H+ (R02124, EC 1.1.1.105). Catalysed by all-trans-retinol dehydrogenase (NAD+): 118065029, 118065056.
- 3-(4-Hydroxyphenyl)pyruvate => Homogentisate. 3-(4-Hydroxyphenyl)pyruvate + Oxygen <=> Homogentisate + CO2 (R02521, EC 1.13.11.27). Catalysed by 4-hydroxyphenylpyruvate dioxygenase: Hpd (118074992).
- L-Cysteine => [Enzyme]-S-sulfanylcysteine. [Enzyme]-cysteine + L-Cysteine <=> [Enzyme]-S-sulfanylcysteine + L-Alanine (R07460, EC 2.8.1.7). Catalysed by cysteine desulfurase: Nfs1 (118072249).
- Retinol <=> Retinal. Retinol + NADP+ <=> Retinal + NADPH + H+ (R08379, EC 1.1.1.300). Catalysed by retinol dehydrogenase 12: 118063893, 118069658, 118069659.
- 7,8-Dihydrobiopterin => Tetrahydrobiopterin. Tetrahydrobiopterin + NADP+ <=> 7,8-Dihydrobiopterin + NADPH + H+ (R11765, EC 1.5.1.3). Catalysed by dihydrofolate reductase: Dhfr.
- THF-polyglutamate <=> THF-polyglutamate. ATP + THF-polyglutamate(n) + L-Glutamate <=> ADP + Orthophosphate + THF-polyglutamate(n+1) (R04241, EC 6.3.2.17). Catalysed by folylpolyglutamate synthase: Fpgs1.
- THF-polyglutamate => Tetrahydrofolate. THF-polyglutamate + (n-1) H2O <=> Tetrahydrofolate + (n-1) L-Glutamate (R04242, EC 3.4.19.9). Catalysed by gamma-glutamyl hydrolase: 118063914.

Name of this pathway: Biosynthesis of cofactors - Chelonus insularis
KEGG pathway cins01240
Class: Pathway map

## Modules complete in this genome
- Ubiquinone biosynthesis, eukaryotes, 4-hydroxybenzoate + polyprenyl-PP => ubiquinone (M00128)
- Adenine ribonucleotide biosynthesis, IMP => ADP,ATP (M00049)
- Pyrimidine ribonucleotide biosynthesis, UMP => UDP/UTP,CDP/CTP (M00052)
- C1-unit interconversion, eukaryotes (M00141)
- Coenzyme A biosynthesis, pantothenate => CoA (M00120)
- Lipoic acid biosynthesis, eukaryotes, octanoyl-ACP => dihydrolipoyl-H (M00882)
- Lipoic acid biosynthesis, animals and bacteria, octanoyl-ACP => dihydrolipoyl-H => dihydrolipoyl-E2 (M00883)
